One subsystem of Diaphorobacter-nitroreducens (paromita98/RECONSTRUCTION-OF-GENOME-SCALE-METABOLIC-MODEL), a genome-scale metabolic model of Diaphorobacter nitroreducens: 19 reactions.

1. Ethanol:NAD+ oxidoreductase, EC 1.1.1.1
   NAD + Ethanol <-> H+ + NADH + Acetaldehyde  (cytosol)

2. acetaldehyde:NAD+ oxidoreductase (CoA-acetylating), EC 1.2.1.10
   NAD + CoA + Acetaldehyde <-> H+ + NADH + Acetyl-CoA  (cytosol)

3. Glycerol:NAD+ oxidoreductase, EC 1.1.1.1
   NAD + Glycerol <-> H+ + NADH + D-Glyceraldehyde  (cytosol)

4. butanal:NAD+ oxidoreductase (CoA-acylating), EC 1.2.1.10
   NAD + CoA + Butanal <-> H+ + NADH + Butyryl-CoA  (cytosol)

5. Retinol:NAD+ oxidoreductase, EC 1.1.1.1
   NAD + Retinol <-> H+ + NADH + Retinal  (cytosol)

6. Propane-1,3-diol:NAD+ 1-oxidoreductase, EC 1.1.1.1
   H+ + NADH + Propanal <-> NAD + Optal  (cytosol)

7. Phenylethylalcohol:NAD+ oxidoreductase, EC 1.1.1.1
   NAD + 2-phenylethanol <-> H+ + NADH + alpha-Tolualdehyde  (cytosol)

8. 4-Hydroxyphenylethanol:NAD+ oxidoreductase, EC 1.1.1.1
   NAD + Tyrosol <-> H+ + NADH + 4-Hydroxyphenylacetaldehyde  (cytosol)

9. rxn03282, EC 1.1.1.1
   NAD + 5beta-Cholestane-3alpha,7alpha,26-triol <-> H+ + NADH + 3alpha,7alpha-Dihydroxy-5beta-cholestan-26-al  (cytosol)

10. 3,4-Dihydroxyphenylethyleneglycol:NAD+ oxidoreductase, EC 1.1.1.1
   NAD + 3,4-Dihydroxyphenylethyleneglycol <-> H+ + NADH + 3,4-Dihydroxymandelaldehyde  (cytosol)

11. 3-Methylbutanol:NAD(P) oxidoreductase, EC 1.1.1.1
   NAD + Isoamyl alcohol <-> H+ + NADH + 3-Methylbutanal  (cytosol)

12. 1-hydroxymethylnaphthalene:NAD+ oxidoreductase, EC 1.1.1.1
   NAD + 1-Naphthalenemethanol <-> H+ + NADH + 1-Naphthaldehyde  (cytosol)

13. (2-naphthyl)methanol:NAD+ oxidoreductase, EC 1.1.1.1
   NAD + (2-Naphthyl)methanol <-> H+ + NADH + 2-Naphthaldehyde  (cytosol)

14. Trichloroethanol:NAD+ oxidoreductase, EC 1.1.1.1
   H+ + NADH + Chloral hydrate -> H2O + NAD + Trichloroethanol  (cytosol)

15. alcophosphamide:NAD+ oxidoreductase, EC 1.1.1.1
   H+ + NADH + Aldophosphamide <-> NAD + Alcophosphamide  (cytosol)

16. 2-phenyl-1,3-propanediol monocarbamate:NAD+ oxidoreductase, EC 1.1.1.1
   NAD + 2-Phenyl-1,3-propanediol monocarbamate <-> H+ + NADH + 3-Carbamoyl-2-phenylpropionaldehyde  (cytosol)

17. 4-hydroxy-5-phenyltetrahydro-1,3-oxazin-2-one:NAD+ oxidoreductase, EC 1.1.1.1
   NAD + 4-Hydroxy-5-phenyltetrahydro-1,3-oxazin-2-one <-> H+ + NADH + 5-Phenyl-1,3-oxazinane-2,4-dione  (cytosol)

18. trans-3-Chloro-2-propene-1-ol:NAD+ oxidoreductase, EC 1.1.1.1
   NAD + trans-3-Chloro-2-propene-1-ol <-> H+ + NADH + 3-Chloroallyl aldehyde  (cytosol)

19. cis-3-Chloro-2-propene-1-ol:NAD+ oxidoreductase, EC 1.1.1.1
   NAD + cis-3-Chloro-2-propene-1-ol <-> H+ + NADH + cis-3-Chloroallyl aldehyde  (cytosol)

Subsystem: pyruvate fermentation to ethanol I